One subsystem of SRR9222152.asm1 (Gibbons-Lab/2021_microbiome_course_data), a genome-scale metabolic model of an organism or community that the file does not name: 15 reactions and 16 genes.
The model file names no subsystems; reactions are grouped by the subsystem or pathway that their identifiers have in BiGG, VMH, KEGG or MetaCyc, so a group may be only a fragment of its pathway.

1. Glucose 6-phosphate dehydrogenase, EC 1.1.1.363, 1.1.1.49
   D-Glucose 6-phosphate + Nicotinamide adenine dinucleotide phosphate <-> 6-phospho-D-glucono-1,5-lactone + H+ + Nicotinamide adenine dinucleotide phosphate - reduced  (cytosol)
   Genes: k141_1466_7

2. 6-phosphogluconolactonase, EC 3.1.1.31
   6-phospho-D-glucono-1,5-lactone + H2O -> 6-Phospho-D-gluconate + H+  (cytosol)
   Genes: k141_1466_6 or k141_1466_7 or k141_1768_58

3. 6-phosphogluconate dehydratase, EC 4.2.1.12
   6-Phospho-D-gluconate -> 2-Dehydro-3-deoxy-D-gluconate 6-phosphate + H2O  (cytosol)
   Genes: k141_1319_334

4. 2-dehydro-3-deoxy-phosphogluconate aldolase, EC 4.1.2.14, 4.1.2.55
   2-Dehydro-3-deoxy-D-gluconate 6-phosphate -> Glyceraldehyde 3-phosphate + Pyruvate  (cytosol)
   Genes: k141_1624_25

5. Transaldolase, EC 2.2.1.2
   Glyceraldehyde 3-phosphate + Sedoheptulose 7-phosphate <-> D-Erythrose 4-phosphate + D-Fructose 6-phosphate  (cytosol)
   Genes: k141_1441_52

6. Sedoheptulose 1,7-bisphosphate D-glyceraldehyde-3-phosphate-lyase, EC 4.1.2.13
   Sedoheptulose 1,7-bisphosphate <-> Dihydroxyacetone phosphate + D-Erythrose 4-phosphate  (cytosol)
   Genes: k141_1539_53

7. Transketolase, EC 2.2.1.1
   D-Erythrose 4-phosphate + D-Xylulose 5-phosphate <-> D-Fructose 6-phosphate + Glyceraldehyde 3-phosphate  (cytosol)
   Genes: k141_103_7

8. Transketolase, EC 2.2.1.1
   Alpha-D-Ribose 5-phosphate + D-Xylulose 5-phosphate <-> Glyceraldehyde 3-phosphate + Sedoheptulose 7-phosphate  (cytosol)
   Genes: k141_103_7

9. Phosphofructokinase (s7p), EC 2.7.1.11
   ATP + Sedoheptulose 7-phosphate -> ADP + H+ + Sedoheptulose 1,7-bisphosphate  (cytosol)
   Genes: k141_1081_104 or k141_1728_24

10. Sedoheptulose-bisphosphatase, EC 3.1.3.11, 3.1.3.37
   H2O + Sedoheptulose 1,7-bisphosphate -> Phosphate + Sedoheptulose 7-phosphate  (cytosol)
   Genes: k141_1767_25

11. Phosphogluconate dehydrogenase, EC 1.1.1.351, 1.1.1.44
   6-Phospho-D-gluconate + Nicotinamide adenine dinucleotide phosphate -> CO2 + Nicotinamide adenine dinucleotide phosphate - reduced + D-Ribulose 5-phosphate  (cytosol)
   Genes: k141_1466_8

12. Ribulose 5-phosphate 3-epimerase, EC 5.1.3.1
   D-Ribulose 5-phosphate <-> D-Xylulose 5-phosphate  (cytosol)
   Genes: k141_1227_111

13. Ribose-5-phosphate isomerase, EC 5.3.1.6
   Alpha-D-Ribose 5-phosphate <-> D-Ribulose 5-phosphate  (cytosol)
   Genes: k141_103_6 or k141_1319_294

14. Glucose 6 phosphate isomerase, EC 5.1.3.15, 5.3.1.9
   D-Glucose 6-phosphate <-> Beta D glucose 6 phosphate  (cytosol)
   Genes: k141_1597_11

15. Beta-D-Glucose-6-phosphate NADP+ 1-oxoreductase, EC 1.1.1.363, 1.1.1.49
   Beta D glucose 6 phosphate + Nicotinamide adenine dinucleotide phosphate -> 6-phospho-D-glucono-1,5-lactone + H+ + Nicotinamide adenine dinucleotide phosphate - reduced  (cytosol)
   Genes: k141_1466_7

Subsystem: Pentose phosphate pathway